EctoFastaAA_SEED_model (natJimenez/eukaryo_methods): C4 photosynthetic carbon assimilation cycle, NAD-ME type
Organism: an organism or community that the file does not name
4 reactions.
The model file names no subsystems; reactions are grouped by the subsystem or pathway that their identifiers have in BiGG, VMH, KEGG or MetaCyc, so a group may be only a fragment of its pathway.

reaction | equation | compartment | EC | gene rule | PMID
rxn08104_d0: L-alanine transport via diffusion (extracellular to periplasm) | L-Alanine [stroma_0] ⇌ L-Alanine [cytosol_0] | several | - | unknown gene | -
rxn08170_d0: L-aspartate transport via diffusion (extracellular to periplasm) | L-Aspartate [stroma_0] ⇌ L-Aspartate [cytosol_0] | several | - | unknown gene | -
rxn08170_m0: L-aspartate transport via diffusion (extracellular to periplasm) | L-Aspartate [mitochondria_0] ⇌ L-Aspartate [cytosol_0] | several | - | unknown gene | -
rxn08170_x0: L-aspartate transport via diffusion (extracellular to periplasm) | L-Aspartate [peroxisome_0] ⇌ L-Aspartate [cytosol_0] | several | - | unknown gene | -